One subsystem of The Consensus Genome-Scale Metabolic Model of Yeast (hongzhonglu/digital_cell_course), a genome-scale metabolic model of Saccharomyces cerevisiae S288C: 21 reactions and 11 genes.

- 2-oxobutanoate + H+ + pyruvate → (S)-2-acetyl-2-hydroxybutanoate + carbon dioxide in the mitochondrion. 2-aceto-2-hydroxybutanoate synthase (EC 2.2.1.6), encoded by (ILV6 [YCL009C] and ILV2 [YMR108W]) or ILV2 [YMR108W]. PMID 8972574.
- (S)-2-acetyl-2-hydroxybutanoate + H+ + NADPH → (2R,3R)-2,3-dihydroxy-3-methylpentanoate + NADP(+) in the mitochondrion. ketol-acid reductoisomerase (2-aceto-2-hydroxybutanoate) (EC 1.1.1.86), encoded by ILV5 [YLR355C]. PMID 3027658.
- (2R,3R)-2,3-dihydroxy-3-methylpentanoate → (S)-3-methyl-2-oxopentanoate + H2O in the mitochondrion. dihydroxy-acid dehydratase (2,3-dihydroxy-3-methylpentanoate) (EC 4.2.1.9), encoded by ILV3 [YJR016C]. PMID 14576278.
- 2-oxoglutarate + L-isoleucine ⇌ (S)-3-methyl-2-oxopentanoate + L-glutamate in the mitochondrion. isoleucine transaminase (EC 2.6.1.42), encoded by BAT1 [YHR208W]. PMID 8798704.
- 2-oxoglutarate + L-leucine ⇌ 4-methyl-2-oxopentanoate + L-glutamate in the mitochondrion. leucine transaminase (EC 2.6.1.42), encoded by BAT1 [YHR208W]. PMID 8798704.
- 2-oxoglutarate + L-valine ⇌ 3-methyl-2-oxobutanoate + L-glutamate in the mitochondrion. valine transaminase, mitochondiral (EC 2.6.1.42), encoded by BAT1 [YHR208W]. PMID 9748245.
- 3-methyl-2-oxobutanoate + acetyl-CoA + H2O → 2-isopropylmalate + coenzyme A + H+ in the mitochondrion. 2-isopropylmalate synthase (EC 2.3.3.13), encoded by LEU4 [YNL104C]. PMID 6090272.
- (2S)-2-isopropyl-3-oxosuccinate + H+ → 4-methyl-2-oxopentanoate + carbon dioxide in the mitochondrion. 2-oxo-4-methyl-3-carboxypentanoate decarboxylation (EC 2.6.1.42), no gene assigned.
- (2R,3S)-3-isopropylmalate ⇌ 2-isopropylmaleic acid + H2O in the cytoplasm. 3-isopropylmalate dehydratase (EC 4.2.1.33), encoded by LEU1 [YGL009C]. PMID 3071717.
- 2-isopropylmaleic acid + H2O ⇌ 2-isopropylmalate in the cytoplasm. 2-isopropylmalate hydratase (EC 4.2.1.33), encoded by LEU1 [YGL009C]. PMID 3071717.
- (2R,3S)-3-isopropylmalate + NAD → (2S)-2-isopropyl-3-oxosuccinate + H+ + NADH in the cytoplasm. 3-isopropylmalate dehydrogenase (EC 1.1.1.85), encoded by LEU2 [YCL018W]. PMID 6297759.
- (2S)-2-isopropyl-3-oxosuccinate + H+ → 4-methyl-2-oxopentanoate + carbon dioxide in the cytoplasm. 2-oxo-4-methyl-3-carboxypentanoate decarboxylation (EC 2.6.1.42), no gene assigned.
- 2-oxoglutarate + L-leucine ⇌ 4-methyl-2-oxopentanoate + L-glutamate in the cytoplasm. leucine transaminase (EC 2.6.1.42), encoded by BAT2 [YJR148W]. PMID 9748245.
- 2-oxoglutarate + L-isoleucine ⇌ (S)-3-methyl-2-oxopentanoate + L-glutamate in the cytoplasm. isoleucine transaminase (EC 2.6.1.42), encoded by BAT2 [YJR148W]. PMID 8798704.
- 2-oxoglutarate + L-valine ⇌ 3-methyl-2-oxobutanoate + L-glutamate in the cytoplasm. valine transaminase (EC 2.6.1.42), encoded by BAT2 [YJR148W]. PMID 9748245.
- 3-methyl-2-oxobutanoate + acetyl-CoA + H2O → 2-isopropylmalate + coenzyme A + H+ in the cytoplasm. 2-isopropylmalate synthase (EC 2.3.3.13), encoded by LEU4 [YNL104C] or LEU9 [YOR108W]. PMID 6090272.
- H+ + 2 pyruvate → 2-acetyllactic acid + carbon dioxide in the mitochondrion. acetolactate synthase (EC 2.2.1.6), encoded by (ILV6 [YCL009C] and ILV2 [YMR108W]) or ILV2 [YMR108W]. PMID 8972574.
- 2-acetyllactic acid + H+ + NADPH → (R)-2,3-dihydroxy-3-methylbutanoate + NADP(+) in the mitochondrion. acetohydroxy acid isomeroreductase (EC 1.1.1.86), encoded by ILV5 [YLR355C]. PMID 8972574.
- (R)-2,3-dihydroxy-3-methylbutanoate → 3-methyl-2-oxobutanoate + H2O in the mitochondrion. dihydroxy-acid dehydratase (2,3-dihydroxy-3-methylbutanoate) (EC 4.2.1.9), encoded by ILV3 [YJR016C]. PMID 14576278.
- H2O + NAD + (S)-Methylmalonate semialdehyde ⇌ 2 H+ + NADH + Methylmalonate in the cytoplasm. (S)-Methylmalonate semialdehyde:NAD+ oxidoreductase (EC 1.2.1.3), encoded by HFD1 [YMR110C]. added after new annotation (PR #142)
- NAD + (2R,3S)-3-methylmalate → 2-oxobutanoate + carbon dioxide + NADH in the cytoplasm. (2R,3S)-3-methylmalate:NAD+ oxidoreductase (EC 1.1.1.-, 1.1.1.85), no gene assigned. metabolites observed in metabolomics data (PR #156)

Subsystem: Valine, leucine and isoleucine metabolism